One subsystem of output_pathwaytools_sf301 (PaulineGHG/aucomana), a genome-scale metabolic model of an organism or community that the file does not name: 15 reactions and 29 genes.

1. acetate kinase
   ATP + acetate ⇌ ADP + acetyl phosphate  (cytosol)
   Genes: SF2372

2. phosphotransacetylase
   phosphate + acetyl-CoA ⇌ acetyl phosphate + CoA  (cytosol)
   Genes: SF2373

3. alcohol dehydrogenase
   ethanol + NAD+ ⇌ acetaldehyde + NADH + H+  (cytosol)
   Genes: SF1747

4. fermentative D-lactate dehydrogenase
   (R)-lactate + NAD+ ⇌ pyruvate + NADH + H+  (cytosol)
   Genes: SF1814

5. probable formate acetyltransferase 3
   formate + acetyl-CoA ⇌ pyruvate + CoA  (cytosol)
   Genes: (SF0898) or (SF2641) or (SF0773) or (SF3154) or (SF4028)

6. large subunit of hydrogenase 3 (part of FHL complex)
   H+ + formate → CO2 + H2  (cytosol)
   Genes: (SF2739) or (SF2741) or (SF2740) or (SF2738)

7. fumarase B, fumarate hydratase Class I
   (S)-malate ⇌ H2O + fumarate  (cytosol)
   Genes: (SF1635) or (SF1634) or (SF4101)

8. fumarate reductase, anaerobic
   a menaquinol + fumarate ⇌ a menaquinone + succinate  (cytosol)
   Genes: (SF4310) or (SF4312) or (SF4311) or (SF4309)

9. malate dehydrogenase
   (S)-malate + NAD+ ⇌ oxaloacetate + NADH + H+  (cytosol)
   Genes: (SF3276) or (SF1746)

10. citrate synthase
   acetyl-CoA + H2O + oxaloacetate → citrate + CoA + H+  (cytosol)
   Genes: SF0577

11. aconitate hydrase B
   citrate ⇌ cis-aconitate + H2O  (cytosol)
   Genes: (SF0115) or (SF1280)

12. cis-aconitate hydratase
   cis-aconitate + H2O ⇌ D-threo-isocitrate  (cytosol)
   Genes: (SF0115) or (SF1280)

13. isocitrate dehydrogenase
   D-threo-isocitrate + NADP+ ⇌ 2-oxoglutarate + CO2 + NADPH  (cytosol)
   Genes: SF1155

14. phosphoenolpyruvate carboxylase
   phosphoenolpyruvate + hydrogencarbonate → phosphate + oxaloacetate  (cytosol)
   Genes: SF4033

15. pyruvate kinase I
   H+ + phosphoenolpyruvate + ADP → ATP + pyruvate  (cytosol)
   Genes: (SF1864) or (SF1705)

Subsystem: mixed acid fermentation